AGORA2 Enterococcus faecium CRL1879: Ubiquinone and other terpenoid-quinone biosynthesis
Organism: Enterococcus faecium CRL1879
19 reactions and 2 genes.

1. isochorismate synthase, EC 5.4.99.6
   chorismate <-> Isochorismate  (cytosol)

2. 2 succinyl 6 hydroxy 2 4 cyclohexadiene 1 carboxylate synthase, EC 4.2.99.20, 2.2.1.9
   2-Oxoglutarate + H+ + Isochorismate <-> 2-Succinyl-6-hydroxy-2,4-cyclohexadiene-1-carboxylate + CO2 + Pyruvate  (cytosol)

3. O-succinylbenzoate-CoA synthase, EC 4.2.1.-
   2-Succinyl-6-hydroxy-2,4-cyclohexadiene-1-carboxylate -> H2O + o-Succinylbenzoate  (cytosol)

4. o-succinylbenzoate-CoA ligase, EC 6.2.1.26
   ATP + CoA + o-Succinylbenzoate -> AMP + Diphosphate + O-Succinylbenzoyl-CoA  (cytosol)

5. 1,4-dihydroxy-2-naphthoyl-CoA synthase
   H+ + O-Succinylbenzoyl-CoA -> 1,4-Dihydroxy-2-naphthoyl-CoA + H2O  (cytosol)

6. 1,4-dihydroxy-2-naphthoyl-CoA hydrolase
   1,4-Dihydroxy-2-naphthoyl-CoA + H2O -> CoA + 1,4-Dihydroxy-2-naphthoate + H+  (cytosol)

7. 1,4-dihydroxy-2-naphthoate octaprenyltransferase
   1,4-Dihydroxy-2-naphthoate + all-trans-Octaprenyl diphosphate -> 2-Demethylmenaquinone 8 + CO2 + H+ + Diphosphate  (cytosol)
   Genes: 1295527.3.2602.peg

8. S-adenosylmethione:2-demthylmenaquinone methyltransferase (menaquinone 8)
   2-Demethylmenaquinone 8 + S-Adenosyl-L-methionine <-> S-Adenosyl-L-homocysteine + H+ + Menaquinone 8  (cytosol)

9. S-adenosylmethione,2-demthylmenaquinone methyltransferase (menaquinone 7)
   S-Adenosyl-L-homocysteine + Menaquinol 7 + NADP+ -> 2-Demethylmenaquinone 7 + S-Adenosyl-L-methionine + NADPH  (cytosol)

10. 1,4-dihydroxy-2-naphthoate polyprenyltransferase, EC 2.5.1.74
   2-Demethylmenaquinone 7 + CO2 + NADH + Diphosphate -> 1,4-Dihydroxy-2-naphthoate + all-trans-Heptaprenyl diphosphate + NAD+  (cytosol)

11. 1,4-dihydroxy-2-naphthoate octaprenyltransferase, EC 2.5.1.74
   1,4-Dihydroxy-2-naphthoate + H+ + all-trans-Octaprenyl diphosphate -> 2-Demethylmenaquinol 8 + CO2 + Diphosphate  (cytosol)

12. S-adenosylmethione:2-demthylmenaquinole methyltransferase (menaquinone 8), EC 2.1.1.163
   2-Demethylmenaquinol 8 + S-Adenosyl-L-methionine -> S-Adenosyl-L-homocysteine + H+ + Menaquinol 8  (cytosol)

13. 3-Dimethylubiquinonol 3-methyltransferase, EC 2.1.1.64
   2-Octaprenyl-3-methyl-5-hydroxy-6-methoxy-1,4-benzoquinol + S-Adenosyl-L-methionine -> S-Adenosyl-L-homocysteine + H+ + Ubiquinol-8  (cytosol)

14. 2-Octaprenyl-6-methoxy-benzoquinol methylase, EC 2.1.1.201
   2-Octaprenyl-6-methoxy-1,4-benzoquinol + S-Adenosyl-L-methionine -> 2-Octaprenyl-3-methyl-6-methoxy- 1,4-benzoquinol + S-Adenosyl-L-homocysteine + H+  (cytosol)

15. 2-Octaprenyl-3-methyl-6-methoxy-1,4-benzoquinol hydroxylase (anaerobic), EC 1.14.13.-
   2-Octaprenyl-3-methyl-6-methoxy- 1,4-benzoquinol + 2 ATP + 3 H2O + NAD+ -> 2-Octaprenyl-3-methyl-5-hydroxy-6-methoxy-1,4-benzoquinol + 2 ADP + 3 H+ + NADH + 2 phosphate  (cytosol)

16. naphthoate synthase, EC 4.1.3.36
   O-Succinylbenzoyl-CoA -> CoA + 1,4-Dihydroxy-2-naphthoate  (cytosol)

17. 2-octaprenyl-6-methoxyphenol hydroxylase (anaerobic), EC 1.14.13.-
   2-Octaprenyl-6-methoxyphenol + 2 ATP + 3 H2O + NAD+ -> 2-Octaprenyl-6-methoxy-1,4-benzoquinol + 2 ADP + 3 H+ + NADH + 2 phosphate  (cytosol)

18. Octaprenyl-hydroxybenzoate decarboxylase, EC 4.1.1.-
   3-Octaprenyl-4-hydroxybenzoate + H+ -> 2-Octaprenylphenol + CO2  (cytosol)
   Genes: 1295527.3.203_6.peg

19. 2-Octaprenylphenol hydroxylase (anaerobic)
   2-Octaprenylphenol + 2 ATP + 3 H2O + NAD+ -> 2-Octaprenyl-6-hydroxyphenol + 2 ADP + 3 H+ + NADH + 2 phosphate  (cytosol)

Genes: 1295527.3.2602.peg, 1295527.3.203_6.peg